Reactions with no subsystem in Escherichia coli str. K-12 substr. MG1655
Subsystem of iML1515 (ecModels, model), a genome-scale metabolic model of Escherichia coli str. K-12 substr. MG1655. It holds 2 reactions.

- 0.000691 Manganese [cytosol] + 0.000223 10-Formyltetrahydrofolate [cytosol] + 0.000223 Pyridoxal 5'-phosphate [cytosol] + 0.253687 L-Threonine [cytosol] + 0.000223 Thiamine diphosphate [cytosol] + 0.000323 Nickel [cytosol] + 0.215792 L-Serine [cytosol] + 0.000223 Siroheme [cytosol] + 0.133508 CTP [cytosol] + 0.295792 L-Arginine [cytosol] + 0.001831 Nicotinamide adenine dinucleotide [cytosol] + 0.008675 Magnesium [cytosol] + 0.241055 L-Aspartate [cytosol] + 0.153686 L-Methionine [cytosol] + 0.000223 S-Adenosyl-L-methionine [cytosol] + 0.013013 Ammonium [cytosol] + 0.000341 Zinc [cytosol] + 0.137896 L-Tyrosine [cytosol] + 0.09158 L-Cysteine [cytosol] + 75.5522 ATP [cytosol] + 0.000223 5,6,7,8-Tetrahydrofolate [cytosol] + 0.063814 Phosphatidylethanolamine (dihexadecanoyl, n-C16:0) [periplasm] + 0.026166 DTTP [cytosol] + 0.056843 L-Tryptophan [cytosol] + 0.343161 L-Lysine [cytosol] + 0.027017 DCTP [cytosol] + 0.144104 UTP [cytosol] + 0.195193 Potassium [cytosol] + 0.026166 DATP [cytosol] + 2.5e-05 Co2+ [cytosol] + 0.006715 Fe2+ [cytosol] + 0.000447 Nicotinamide adenine dinucleotide phosphate [cytosol] + 0.26316 L-Glutamate [cytosol] + 0.290529 L-Isoleucine [cytosol] + 0.26316 L-Glutamine [cytosol] + 0.007808 Iron (Fe3+) [cytosol] + 5.5e-05 Undecaprenyl diphosphate [cytosol] + 0.513689 L-Alanine [cytosol] + 0.185265 L-Phenylalanine [cytosol] + 0.000223 5,10-Methylenetetrahydrofolate [cytosol] + 0.019456 KDO(2)-lipid IV(A) [extracellular space] + 70.0288 H2O [cytosol] + 0.612638 Glycine [cytosol] + 0.000709 Copper [cytosol] + 0.005205 Calcium [cytosol] + 0.005205 Chloride [cytosol] + 0.013894 Two disacharide linked murein units, pentapeptide crosslinked tetrapeptide (A2pm->D-ala) (middle of chain) [periplasm] + 0.000223 Protoheme [cytosol] + 0.000223 2-Octaprenyl-6-hydroxyphenol [cytosol] + 7e-06 Molybdate [cytosol] + 0.094738 L-Histidine [cytosol] + 0.000223 Riboflavin [cytosol] + 0.004338 Sulfate [cytosol] + 0.075214 Phosphatidylethanolamine (dihexadec-9enoyl, n-C16:1) [periplasm] + 2.6e-05 [2Fe-2S] iron-sulfur cluster [cytosol] + 0.215096 GTP [cytosol] + 2e-06 Biotin [cytosol] + 0.423162 L-Valine [cytosol] + 0.221055 L-Proline [cytosol] + 0.000576 Coenzyme A [cytosol] + 0.241055 L-Asparagine [cytosol] + 0.450531 L-Leucine [cytosol] + 0.00026 [4Fe-4S] iron-sulfur cluster [cytosol] + 0.027017 DGTP [cytosol] + 0.000223 Flavin adenine dinucleotide oxidized [cytosol] + 9.8e-05 Succinyl-CoA [cytosol] => 75.3772 H+ [cytosol] + 75.3772 ADP [cytosol] + 75.3732 Phosphate [cytosol] + 0.773903 Diphosphate [cytosol]. E. coli biomass objective function (iML1515) - core - with 75.37 GAM estimate, no gene assigned.
- 0.000223 Reduced glutathione [cytosol] + 0.000658 Manganese [cytosol] + 7e-06 Molybdopterin guanine dinucleotide [cytosol] + 0.000223 10-Formyltetrahydrofolate [cytosol] + 0.000223 Pyridoxal 5'-phosphate [cytosol] + 0.000605 Two disacharide linked murein units, tripeptide crosslinked tetrapeptide (A2pm->D-ala) (middle of chain) [periplasm] + 0.246506 L-Threonine [cytosol] + 0.00229 Cardiolipin (tetrahexadec-9-enoyl, n-C16:1) [periplasm] + 0.000223 Thiamine diphosphate [cytosol] + 0.000307 Nickel [cytosol] + 0.209684 L-Serine [cytosol] + 0.000223 Adenosylcobalamin [cytosol] + 0.000223 Siroheme [cytosol] + 0.129799 CTP [cytosol] + 0.000279 Acetyl-CoA [cytosol] + 0.28742 L-Arginine [cytosol] + 0.001787 Nicotinamide adenine dinucleotide [cytosol] + 0.008253 Magnesium [cytosol] + 0.234232 L-Aspartate [cytosol] + 0.149336 L-Methionine [cytosol] + 0.000223 S-Adenosyl-L-methionine [cytosol] + 0.001345 Two linked disacharide tripeptide murein units (uncrosslinked, middle of chain) [periplasm] + 0.000223 5-Methyltetrahydrofolate [cytosol] + 0.000223 Chorismate [cytosol] + 0.000223 Ubiquinol-8 [cytosol] + 0.012379 Ammonium [cytosol] + 0.000324 Zinc [cytosol] + 0.133993 L-Tyrosine [cytosol] + 0.088988 L-Cysteine [cytosol] + 75.5522 ATP [cytosol] + 0.000223 5,6,7,8-Tetrahydrofolate [cytosol] + 0.044164 Phosphatidylethanolamine (dihexadecanoyl, n-C16:0) [periplasm] + 0.024805 DTTP [cytosol] + 0.002944 Cardiolipin (tetrahexadecanoyl, n-C16:0) [periplasm] + 0.00118 Cardiolipin (tetraoctadec-11-enoyl, n-C18:1) [periplasm] + 0.008151 Core oligosaccharide lipid A [extracellular space] + 0.017704 Phosphatidylethanolamine (dioctadec-11-enoyl, n-C18:1) [periplasm] + 0.055234 L-Tryptophan [cytosol] + 0.333448 L-Lysine [cytosol] + 0.010599 Phosphatidylglycerol (dihexadecanoyl, n-C16:0) [periplasm] + 0.025612 DCTP [cytosol] + 0.140101 UTP [cytosol] + 0.18569 Potassium [cytosol] + 0.024805 DATP [cytosol] + 0.154187 Glycogen [cytosol] + 2.4e-05 Co2+ [cytosol] + 0.006388 Fe2+ [cytosol] + 0.000112 Nicotinamide adenine dinucleotide phosphate [cytosol] + 0.255712 L-Glutamate [cytosol] + 0.006744 Spermidine [cytosol] + 0.282306 L-Isoleucine [cytosol] + 0.255712 L-Glutamine [cytosol] + 0.000223 Heme O [cytosol] + 0.005381 Two linked disacharide tetrapeptide murein units (uncrosslinked, middle of chain) [periplasm] + 0.004249 Phosphatidylglycerol (dioctadec-11-enoyl, n-C18:1) [periplasm] + 0.007428 Iron (Fe3+) [cytosol] + 5.5e-05 Undecaprenyl diphosphate [cytosol] + 7e-06 Molybdopterin cytosine dinucleotide [cytosol] + 0.499149 L-Alanine [cytosol] + 0.180021 L-Phenylalanine [cytosol] + 0.000223 5,10-Methylenetetrahydrofolate [cytosol] + 0.000223 2-Demethylmenaquinol 8 [cytosol] + 70.0288 H2O [cytosol] + 0.595297 Glycine [cytosol] + 3.1e-05 Malonyl CoA [cytosol] + 0.000674 Copper [cytosol] + 3e-06 Lipoate (protein bound) [cytosol] + 0.004952 Calcium [cytosol] + 0.005448 Two disacharide linked murein units, tetrapeptide corsslinked tetrapeptide (A2pm->D-ala) (middle of chain) [periplasm] + 0.004952 Chloride [cytosol] + 0.000223 Menaquinol 8 [cytosol] + 0.008244 Phosphatidylglycerol (dihexadec-9-enoyl, n-C16:1) [periplasm] + 0.000223 Protoheme [cytosol] + 7e-06 Molybdate [cytosol] + 0.092056 L-Histidine [cytosol] + 0.000223 Riboflavin [cytosol] + 0.004126 Sulfate [cytosol] + 0.03435 Phosphatidylethanolamine (dihexadec-9enoyl, n-C16:1) [periplasm] + 2.5e-05 [2Fe-2S] iron-sulfur cluster [cytosol] + 0.03327 Putrescine [cytosol] + 0.209121 GTP [cytosol] + 2e-06 Biotin [cytosol] + 0.411184 L-Valine [cytosol] + 0.000335 Nicotinamide adenine dinucleotide phosphate - reduced [cytosol] + 0.214798 L-Proline [cytosol] + 0.000168 Coenzyme A [cytosol] + 0.234232 L-Asparagine [cytosol] + 0.437778 L-Leucine [cytosol] + 0.000248 [4Fe-4S] iron-sulfur cluster [cytosol] + 0.000673 Three disacharide linked murein units (tetrapeptide crosslinked tetrapeptide (A2pm->D-ala) & tetrapeptide corsslinked tetrapeptide (A2pm->D-ala)) (middle of chain) [periplasm] + 0.025612 DGTP [cytosol] + 4.5e-05 Nicotinamide adenine dinucleotide - reduced [cytosol] + 0.000223 Enterochelin [cytosol] + 0.000223 Flavin adenine dinucleotide oxidized [cytosol] + 9.8e-05 Succinyl-CoA [cytosol] => 75.3772 H+ [cytosol] + 75.3772 ADP [cytosol] + 75.3732 Phosphate [cytosol] + 0.749831 Diphosphate [cytosol]. E. coli biomass objective function (iML1515) - WT - with 75.37 GAM estimate, no gene assigned.